One subsystem of Lactobacillus plantarum strain RI-029 (Tjmoutinho/Lactobacillus), a genome-scale metabolic model of Lactiplantibacillus plantarum: 3 reactions and 2 genes.
The model file names no subsystems; reactions are grouped by the subsystem or pathway that their identifiers have in BiGG, VMH, KEGG or MetaCyc, so a group may be only a fragment of its pathway.

- D-Glucarate -> H2O + 2-Dehydro-3-deoxy-D-glucarate in the cytosol. D-glucarate hydro-lyase (EC 4.2.1.40), encoded by 1590_._624_._peg_._2733.
- D-Glucarate -> H2O + 5-Dehydro-4-deoxy-D-glucarate in the cytosol. D-Glucarate hydro-lyase (EC 4.2.1.40), encoded by 1590_._624_._peg_._2733.
- Phosphate + H+ + GDP-L-galactose <-> GDP + L-Galactose 1-phosphate in the cytosol. rxn07493 (EC 2.7.7.-, 2.7.7.69), encoded by 1590_._624_._peg_._2210.

Subsystem: Ascorbate and aldarate metabolism